Organism: Bos taurus
Category: Metabolic

## Reactions and transport
1. NADH + Dihydroxyacetone phosphate + Hydrogen Ion => NAD + Glycerol 3-phosphate; enzyme: Glycerol-3-phosphate dehydrogenase [NAD(+)], cytoplasmic (GPD1)
2. Glycerol 3-phosphate + Adrenoyl-CoA => Coenzyme A + LPA(22:4(7Z,10Z,13Z,16Z)/0:0); enzyme: Dihydroxyacetone phosphate acyltransferase (GNPAT)
3. Transport: LPA(22:4(7Z,10Z,13Z,16Z)/0:0) [Mitochondrial Outer Membrane] => LPA(22:4(7Z,10Z,13Z,16Z)/0:0) [Endoplasmic Reticulum Membrane]
4. LPA(22:4(7Z,10Z,13Z,16Z)/0:0) + Adrenoyl-CoA => Coenzyme A + PA(22:4(7Z,10Z,13Z,16Z)/22:4(7Z,10Z,13Z,16Z)); enzyme: 1-acyl-sn-glycerol-3-phosphate acyltransferase alpha (AGPAT1)
5. Water + PA(22:4(7Z,10Z,13Z,16Z)/22:4(7Z,10Z,13Z,16Z)) => DG(22:4(7Z,10Z,13Z,16Z)/22:4(7Z,10Z,13Z,16Z)/0:0) + Phosphate; enzyme: Lipin 1 (LPIN1)
6. Nervonoyl-CoA + DG(22:4(7Z,10Z,13Z,16Z)/22:4(7Z,10Z,13Z,16Z)/0:0) => Coenzyme A + TG(22:4(7Z,10Z,13Z,16Z)/22:4(7Z,10Z,13Z,16Z)/24:1(15Z)); enzyme: Diacylglycerol O-acyltransferase 1 (DGAT1)

## Linked pathways
Glycolysis via Dihydroxyacetone phosphate

## Proteins
Glycerol-3-phosphate dehydrogenase [NAD(+)], cytoplasmic (GPD1, Q5EA88); Dihydroxyacetone phosphate acyltransferase (GNPAT, A4IF87); Lipin 1 (LPIN1, E1BPE8); Diacylglycerol O-acyltransferase 1 (DGAT1, Q8MK44); 1-acyl-sn-glycerol-3-phosphate acyltransferase alpha (AGPAT1, Q95JH2)

## Metabolites
Adrenoyl-CoA; Coenzyme A; DG(22:4(7Z,10Z,13Z,16Z)/22:4(7Z,10Z,13Z,16Z)/0:0); Dihydroxyacetone phosphate; Glycerol 3-phosphate; Hydrogen Ion; LPA(22:4(7Z,10Z,13Z,16Z)/0:0); NAD; NADH; Nervonoyl-CoA; PA(22:4(7Z,10Z,13Z,16Z)/22:4(7Z,10Z,13Z,16Z)); Phosphate; TG(22:4(7Z,10Z,13Z,16Z)/22:4(7Z,10Z,13Z,16Z)/24:1(15Z)); Water

## Description
A triglyceride (TG, triacylglycerol, TAG, or triacylglyceride) is an ester derived from glycerol and three fatty acids. Triglycerides are the main constituents of body fat in humans and other animals, as well as vegetable fat. They are also present in the blood to enable the bidirectional transference of adipose fat and blood glucose from the liver, and are a major component of human skin oils (Wikipedia). De novo biosynthesis of triglycerides is also known as the phosphatidic acid pathway, and it is mainly associated with the liver and adipose tissue. All membrane-localized enzymes are coloured dark green in the image. First, dihydroxyacetone phosphate (or glycerone phosphate) from glycolysis is used by the cytosolic enzyme glycerol-3-phosphate dehydrogenase [NAD(+)] to synthesize sn-glycerol 3-phosphate. Second, the mitochondrial outer membrane enzyme glycerol-3-phosphate acyltransferase esterifies an acyl-group to the sn-1 position of sn-glycerol 3-phosphate to form 1-acyl-sn-glycerol 3-phosphate (lysophosphatidic acid or LPA). The next three steps are localized to the endoplasmic reticulum membrane. The enzyme 1-acyl-sn-glycerol-3-phosphate acyltransferase converts LPA into phosphatidic acid (1,2-diacyl-sn-glycerol 3-phosphate) by esterifying an acyl-group to the sn-2 position of the glycerol backbone. Next, magnesium-dependent phosphatidate phosphatase catalyzes the conversion of phosphatidic acid into diacylglycerol. Last, the enzyme diacylglycerol O-acyltransferase synthesizes triacylglycerol from diacylglycerol and a fatty acyl-CoA.

Pathway: De Novo Triacylglycerol Biosynthesis TG(22:4(7Z,10Z,13Z,16Z)/22:4(7Z,10Z,13Z,16Z)/24:1(15Z)) (SMP0077100, PW078116)